Starch and sucrose metabolism in Streptococcus agalactiae CCUG 19094
Subsystem of AGORA2 Streptococcus agalactiae CCUG 19094, a genome-scale metabolic model of Streptococcus agalactiae CCUG 19094, version 2.01. It holds 19 reactions and 12 genes.

1. beta-fructofuranosidase (FFSD), EC 3.2.1.26
   H2O + Sucrose 6-phosphate → D-Fructose + D-Glucose 6-phosphate  (cytosol)

2. glycogen synthase (ADPGlc) (GLCS1), EC 2.4.1.21
   ADP alpha-D-glucoside(2-) → ADP + Glycogen + H+  (cytosol)
   Genes: SAG0051_RS118895

3. glycogen phosphorylase (GLCP)
   Glycogen + phosphate → D-Glucose 1-phosphate  (cytosol)
   Genes: SAG0051_RS117175 or WP_000197732.1

4. 3 phospho D glyceroyl phosphate alpha D glucose 1 phosphate 6 phosphotransferase (G16BPSi)
   3-Phospho-D-glyceroyl phosphate + D-Glucose 1-phosphate → 3-Phospho-D-glycerate + Alpha-D-Glucose 1,6-bisphosphate  (cytosol)
   Genes: SAG0051_RS119175

5. D Glucose 1 phosphate D glucose 1 phosphate 6 phosphotransferase irreversible (G1PPTi)
   2 D-Glucose 1-phosphate + H+ → Alpha-D-Glucose 1,6-bisphosphate + D-glucose  (cytosol)
   Genes: WP_001062640.1

6. Sucrose:sucrose 1F-beta-D-fructosyltransferase (S1FBFRCTSLT)
   2 Sucrose ⇌ 1F-beta-D-Fructosylsucrose + D-glucose  (cytosol)
   Genes: QOR44_RS01680 or SAG0051_RS120980

7. Maltodextrin phosphorylase (maltopentaose) (MLTP1), EC 2.4.1.1
   maltopentaose + phosphate ⇌ D-Glucose 1-phosphate + Maltotetraose  (cytosol)
   Genes: WP_000197732.1 or SAG0051_RS117175

8. Maltodextrin phosphorylase (maltohexaose) (MLTP2), EC 2.4.1.1
   Maltohexaose + phosphate ⇌ D-Glucose 1-phosphate + maltopentaose  (cytosol)
   Genes: WP_000197732.1 or SAG0051_RS117175

9. Maltodextrin phosphorylase (maltoheptaose) (MLTP3), EC 2.4.1.1
   maltoheptaose + phosphate ⇌ D-Glucose 1-phosphate + Maltohexaose  (cytosol)
   Genes: SAG0051_RS117175 or WP_000197732.1

10. Amylomaltase (maltohexaose) (AMALT4), EC 2.4.1.25
   Maltose + Maltohexaose → D-glucose + maltoheptaose  (cytosol)
   Genes: SAG0051_RS117180

11. Amylomaltase (maltopentaose) (AMALT3), EC 2.4.1.25
   Maltose + maltopentaose → D-glucose + Maltohexaose  (cytosol)
   Genes: SAG0051_RS117180

12. Amylomaltase (maltotetraose) (AMALT2), EC 2.4.1.25
   Maltose + Maltotetraose → D-glucose + maltopentaose  (cytosol)
   Genes: SAG0051_RS117180

13. maltose-6-phosphate hydrolase (MALT6PH), EC 3.2.1.122
   H2O + Maltose 6-phosphate → D-Glucose 6-phosphate + D-glucose  (cytosol)

14. Maltodextrin Glucosidase (Maltotriose) (MLTG1), EC 3.2.1.20
   H2O + maltotriose → D-glucose + Maltose  (cytosol)

15. Amylomaltase (maltotriose) (AMALT1), EC 2.4.1.25
   Maltose + maltotriose → D-glucose + Maltotetraose  (cytosol)
   Genes: SAG0051_RS117180

16. maltose O-acetyltransferase (MALTATr), EC 2.3.1.79
   Acetyl-CoA + Maltose ⇌ Acetyl-maltose + CoA  (cytosol)
   Genes: SAG0051_RS112800

17. pullulane hydrolysis by alpha-1,6 pullulanase and alpha-amylase (PULLe), EC 3.2.1.41
   399 H2O + pullulan (n=1200 repeat units, alpha-1,4 and alph-1,6 bounds) → 400 maltotriose  (extracellular space)

18. trehalose-6-phosphate hydrolase (TRE6PH), EC 3.2.1.93
   H2O + alpha,alpha-Trehalose 6-phosphate → D-Glucose 6-phosphate + D-glucose  (cytosol)
   Genes: SAG0051_RS120355

19. Alpha, Alpha-Trehalase (TREH), EC 3.2.1.28
   H2O + Trehalose → 2 D-glucose  (cytosol)
   Genes: SAG0051_RS111765 or WP_000966715.1